SRR9275516.asm1 (Gibbons-Lab/2021_microbiome_course_data): Folate biosynthesis
Organism: an organism or community that the file does not name
5 reactions and 3 genes.
The model file names no subsystems; reactions are grouped by the subsystem or pathway that their identifiers have in BiGG, VMH, KEGG or MetaCyc, so a group may be only a fragment of its pathway.

1. Dihydrofolate:NAD+ oxidoreductase, EC 1.5.1.3
   Folate + H+ + NADH => 7,8-Dihydrofolate + NAD+  (cytosol)
   Genes: k141_22_389

2. Dihydroneopterin aldolase
   Dihydroneopterin => 2 Amino 4 hydroxy 6 hydroxymethyl 7 8 dihydropteridine + Glycolaldehyde  (cytosol)
   Genes: k141_22_412

3. Dihydropteroate synthase
   2 Amino 4 hydroxy 6 hydroxymethyl 7 8 dihydropteridine + 4-Aminobenzoate => Dihydropteroate + H2O  (cytosol)
   Genes: k141_22_411

4. 5,6,7,8-Tetrahydrofolate:NAD+ oxidoreductase, EC 1.5.1.3
   Folate + 2 H+ + 2 NADH => 2 NAD+ + 5,6,7,8-Tetrahydrofolate  (cytosol)
   Genes: k141_22_389

5. 5,6,7,8-Tetrahydrofolate:NADP+ oxidoreductase, EC 1.5.1.3
   Folate + 2 H+ + 2 NADPH => 2 NADP+ + 5,6,7,8-Tetrahydrofolate  (cytosol)
   Genes: k141_22_389